blankName (bioengtaltech/eciYali5-GEM): Histidine metabolism
Organism: Yarrowia lipolytica CLIB122
10 reactions and 8 genes.

reaction | equation | compartment | EC | gene rule | PMID
ATP phosphoribosyltransferase | ATP + PRPP + 2.17837 prot_Q99145 => diphosphate + 5-phosphoribosyl-ATP | cytoplasm | - | YALI0C05170g | -
phosphoribosyl-ATP pyrophosphatase | H2O + 5-phosphoribosyl-ATP + 36.1225 prot_Q6CGV2 => H+_p+1 + diphosphate + 1-(5-phosphoribosyl)-5'-AMP | cytoplasm | - | YALI0A15950g | -
phosphoribosyl-AMP cyclohydrolase | H2O + 1-(5-phosphoribosyl)-5'-AMP + 0.728333 prot_Q6CGV2 => 1-(5-phospho-D-ribosyl)-5-[(5-phospho-D-ribosylamino)methylideneamino]imidazole-4-carboxamide | cytoplasm | - | YALI0A15950g | -
1-(5-phosphoribosyl)-5-[(5-phosphoribosylamino)methylideneamino)imidazole-4-carboxamide isomerase | 1-(5-phospho-D-ribosyl)-5-[(5-phospho-D-ribosylamino)methylideneamino]imidazole-4-carboxamide + 0.252587 prot_Q6C2U0 => 5-[(5-phospho-1-deoxy-D-ribulos-1-ylamino)methylideneamino]-1-(5-phospho-D-ribosyl)imidazole-4-carboxamide | cytoplasm | - | YALI0F05192g | -
Imidazole-glycerol-3-phosphate synthase | L-glutamine + 5-[(5-phospho-1-deoxy-D-ribulos-1-ylamino)methylideneamino]-1-(5-phospho-D-ribosyl)imidazole-4-carboxamide + 0.00267501 prot_Q6CCR8 => H+_p+1 + AICAR + L-glutamate + D-erythro-1-(imidazol-4-yl)glycerol 3-phosphate | cytoplasm | - | YALI0C07128g | -
histidinol-phosphate transaminase | L-glutamate + 3-(imidazol-4-yl)-2-oxopropyl dihydrogen phosphate + 5.1583 prot_Q6C7F4 => 2-oxoglutarate + L-histidinol phosphate | cytoplasm | - | YALI0E01254g | -
histidinol-phosphatase | H2O + L-histidinol phosphate + 0.00467575 prot_Q6C6Z5 => phosphate + L-histidinol | cytoplasm | - | YALI0E05049g | -
histidinol dehydrogenase | 2 NAD + H2O + L-histidinol + 0.728333 prot_Q6CGV2 => 3 H+_p+1 + 2 NADH + L-histidine | cytoplasm | - | YALI0A15950g | -
hnRNP arginine N-methyltransferase | S-adenosyl-L-methionine + L-histidine + 1.00793 prot_Q6C5G4 => H+_p+1 + S-adenosyl-L-homocysteine + N(pros)-methyl-L-histidine | cytoplasm | - | YALI0E18282g | -
imidazoleglycerol-phosphate dehydratase | D-erythro-1-(imidazol-4-yl)glycerol 3-phosphate + 0.00673333 prot_Q6C3L0 => H2O + 3-(imidazol-4-yl)-2-oxopropyl dihydrogen phosphate | cytoplasm | - | YALI0E33957g | -